S-methyl-5-thio-alpha-D-ribose 1-phosphate degradation III in an organism or community that the file does not name
Subsystem of GCA_000024265.1 (dienerlab/2026_strain_course), a genome-scale metabolic model of an organism or community that the file does not name. It holds 5 reactions and 3 genes.

reaction | equation | compartment | EC | gene rule | PMID
O-acetyl-L-homoserine:methanethiol 3-amino-3-carboxypropyltransferase | MTTL + O-Acetyl-L-homoserine -> H+ + L-Methionine + Acetate | cytosol | 2.5.1.49 | CP001726_1_298 | -
O-acetyl-L-homoserine:hydrogen sulfide S-(3-amino-3-carboxypropyl)transferase | O-Acetyl-L-homoserine + H2S -> Homocysteine + Acetate | cytosol | 2.5.1.49 | CP001726_1_298 | -
5-Methylthio-5-deoxy-D-ribose-1-phosphate ketol-isomerase | methylthioribose-1-phosphate <-> methylthioribulose-1-phosphate | cytosol | 5.3.1.23 | CP001726_1_1397 | -
O3-acetyl-L-serine:thiosulfate 2-amino-2-carboxyethyltransferase (reducing, L-cysteine-forming) | O-Acetyl-L-serine + H2S2O3 + trdrd -> H+ + Acetate + L-Cysteine + Sulfite + trdox | cytosol | 2.5.1.47 | CP001726_1_2282 or CP001726_1_298 | -
S-methyl-5-thioribose-1-phosphate isomerase | 5-Deoxyribose-1-phosphate <-> 5-deoxy-D-ribulose-1-phosphate-c0 | cytosol | 5.3.1.23 | CP001726_1_1397 | -